One subsystem of 428 (emmaatlls/git_repository_emma), a genome-scale metabolic model of an organism or community that the file does not name: 24 reactions and 33 genes.
The model file names no subsystems; reactions are grouped by the subsystem or pathway that their identifiers have in BiGG, VMH, KEGG or MetaCyc, so a group may be only a fragment of its pathway.

1. GABA transport via ABC system  periplasm
   4-Aminobutanoate [periplasm] + ATP [cytosol] + H2O [cytosol] → 4-Aminobutanoate [cytosol] + ADP [cytosol] + H+ [cytosol] + Phosphate [cytosol]
   Genes: IHNGAE_04079 and IHNGAE_04081

2. L Alaninylglutamate  LalaLglu  transport via ABC system  periplasm
   L-alanine-L-glutamate [periplasm] + ATP [cytosol] + H2O [cytosol] → L-alanine-L-glutamate [cytosol] + ADP [cytosol] + H+ [cytosol] + Phosphate [cytosol]
   Genes: (IHNGAE_01363 and IHNGAE_01364 and IHNGAE_01365 and IHNGAE_04994) or (IHNGAE_00142 and IHNGAE_01363 and IHNGAE_01364 and IHNGAE_01365 and IHNGAE_04994)

3. L Alaninylhistidine  Ala His  transport via ABC system  periplasm
   L alaninylhistidine [periplasm] + ATP [cytosol] + H2O [cytosol] → ADP [cytosol] + L alaninylhistidine [cytosol] + H+ [cytosol] + Phosphate [cytosol]
   Genes: (IHNGAE_01363 and IHNGAE_01364 and IHNGAE_01365 and IHNGAE_04994) or (IHNGAE_00142 and IHNGAE_01363 and IHNGAE_01364 and IHNGAE_01365 and IHNGAE_04994)

4. L Alaninylleucine  Ala Leu  transport via ABC system  periplasm
   L alaninylleucine [periplasm] + ATP [cytosol] + H2O [cytosol] → ADP [cytosol] + L alaninylleucine [cytosol] + H+ [cytosol] + Phosphate [cytosol]
   Genes: (IHNGAE_01363 and IHNGAE_01364 and IHNGAE_01365 and IHNGAE_04994) or (IHNGAE_00142 and IHNGAE_01363 and IHNGAE_01364 and IHNGAE_01365 and IHNGAE_04994)

5. L Alaninylthreonine  Ala thr  transport via ABC system  periplasm
   L alaninylthreonine [periplasm] + ATP [cytosol] + H2O [cytosol] → ADP [cytosol] + L alaninylthreonine [cytosol] + H+ [cytosol] + Phosphate [cytosol]
   Genes: (IHNGAE_01363 and IHNGAE_01364 and IHNGAE_01365 and IHNGAE_04994) or (IHNGAE_00142 and IHNGAE_01363 and IHNGAE_01364 and IHNGAE_01365 and IHNGAE_04994)

6. L Alaninyltryptophan  Ala Trp  transport via ABC system  periplasm
   L alaninyltryptophan [periplasm] + ATP [cytosol] + H2O [cytosol] → ADP [cytosol] + L alaninyltryptophan [cytosol] + H+ [cytosol] + Phosphate [cytosol]
   Genes: (IHNGAE_01363 and IHNGAE_01364 and IHNGAE_01365 and IHNGAE_04994) or (IHNGAE_00142 and IHNGAE_01363 and IHNGAE_01364 and IHNGAE_01365 and IHNGAE_04994)

7. Carnosine transport via ABC system  periplasm
   ATP [cytosol] + L-Carnosine [periplasm] + H2O [cytosol] → ADP [cytosol] + L-Carnosine [cytosol] + H+ [cytosol] + Phosphate [cytosol]
   Genes: (IHNGAE_01363 and IHNGAE_01364 and IHNGAE_01365 and IHNGAE_04994) or (IHNGAE_00142 and IHNGAE_01363 and IHNGAE_01364 and IHNGAE_01365 and IHNGAE_04994)

8. D lysine transport via ABC system  periplasm
   ATP [cytosol] + H2O [cytosol] + D-Lysine [periplasm] → ADP [cytosol] + H+ [cytosol] + D-Lysine [cytosol] + Phosphate [cytosol]
   Genes: IHNGAE_00538 or IHNGAE_00758 or IHNGAE_01984

9. D valine transport via ABC system  periplasm
   ATP [cytosol] + H2O [cytosol] + D Valine [periplasm] → ADP [cytosol] + H+ [cytosol] + Phosphate [cytosol] + D Valine [cytosol]
   Genes: IHNGAE_01258 and IHNGAE_03161 and IHNGAE_04187 and IHNGAE_04188 and IHNGAE_04686

10. L Glycinylglutamine  Gly Gln  transport via ABC system  periplasm
   ATP [cytosol] + L glycinylglutamine [periplasm] + H2O [cytosol] → ADP [cytosol] + L glycinylglutamine [cytosol] + H+ [cytosol] + Phosphate [cytosol]
   Genes: (IHNGAE_01363 and IHNGAE_01364 and IHNGAE_01365 and IHNGAE_04994) or (IHNGAE_00142 and IHNGAE_01363 and IHNGAE_01364 and IHNGAE_01365 and IHNGAE_04994)

11. L Glycinylglutamate  Gly Glu  transport via ABC system  periplasm
   ATP [cytosol] + L glycinylglutamate [periplasm] + H2O [cytosol] → ADP [cytosol] + L glycinylglutamate [cytosol] + H+ [cytosol] + Phosphate [cytosol]
   Genes: (IHNGAE_01363 and IHNGAE_01364 and IHNGAE_01365 and IHNGAE_04994) or (IHNGAE_00142 and IHNGAE_01363 and IHNGAE_01364 and IHNGAE_01365 and IHNGAE_04994)

12. L Glycinilglycine  Gly Gly  transport via ABC system  periplasm
   ATP [cytosol] + Glycylglycine [periplasm] + H2O [cytosol] → ADP [cytosol] + Glycylglycine [cytosol] + H+ [cytosol] + Phosphate [cytosol]
   Genes: (IHNGAE_01363 and IHNGAE_01364 and IHNGAE_01365 and IHNGAE_04994) or (IHNGAE_00142 and IHNGAE_01363 and IHNGAE_01364 and IHNGAE_01365 and IHNGAE_04994)

13. L Glycinylmethionine  Gly Met  transport via ABC system  periplasm
   ATP [cytosol] + L Glycinylmethionine [periplasm] + H2O [cytosol] → ADP [cytosol] + L Glycinylmethionine [cytosol] + H+ [cytosol] + Phosphate [cytosol]
   Genes: (IHNGAE_01363 and IHNGAE_01364 and IHNGAE_01365 and IHNGAE_04994) or (IHNGAE_00142 and IHNGAE_01363 and IHNGAE_01364 and IHNGAE_01365 and IHNGAE_04994)

14. L Glycinilphenylalanin  Gly Phe  transport via ABC system  periplasm
   ATP [cytosol] + Glycylphenylalanine [periplasm] + H2O [cytosol] → ADP [cytosol] + Glycylphenylalanine [cytosol] + H+ [cytosol] + Phosphate [cytosol]
   Genes: (IHNGAE_01363 and IHNGAE_01364 and IHNGAE_01365 and IHNGAE_04994) or (IHNGAE_00142 and IHNGAE_01363 and IHNGAE_01364 and IHNGAE_01365 and IHNGAE_04994)

15. L Glycinylserine  Gly Ser  transport via ABC system  periplasm
   ATP [cytosol] + L glycinylserine [periplasm] + H2O [cytosol] → ADP [cytosol] + L glycinylserine [cytosol] + H+ [cytosol] + Phosphate [cytosol]
   Genes: (IHNGAE_01363 and IHNGAE_01364 and IHNGAE_01365 and IHNGAE_04994) or (IHNGAE_00142 and IHNGAE_01363 and IHNGAE_01364 and IHNGAE_01365 and IHNGAE_04994)

16. L Histidinylglycine  His Gly  transport via ABC system  periplasm
   ATP [cytosol] + H2O [cytosol] + L histidinylglycine [periplasm] → ADP [cytosol] + H+ [cytosol] + L histidinylglycine [cytosol] + Phosphate [cytosol]
   Genes: (IHNGAE_01363 and IHNGAE_01364 and IHNGAE_01365 and IHNGAE_04994) or (IHNGAE_00142 and IHNGAE_01363 and IHNGAE_01364 and IHNGAE_01365 and IHNGAE_04994)

17. L Histidinylhistidine  His His  transport via ABC system  periplasm
   ATP [cytosol] + H2O [cytosol] + L histidinylhistidine [periplasm] → ADP [cytosol] + H+ [cytosol] + L histidinylhistidine [cytosol] + Phosphate [cytosol]
   Genes: (IHNGAE_01363 and IHNGAE_01364 and IHNGAE_01365 and IHNGAE_04994) or (IHNGAE_00142 and IHNGAE_01363 and IHNGAE_01364 and IHNGAE_01365 and IHNGAE_04994)

18. L leucylleucine  leuleu  transport via ABC system  periplasm
   ATP [cytosol] + H2O [cytosol] + Leucylleucine [periplasm] → ADP [cytosol] + H+ [cytosol] + Leucylleucine [cytosol] + Phosphate [cytosol]
   Genes: (IHNGAE_01363 and IHNGAE_01364 and IHNGAE_01365 and IHNGAE_04994) or (IHNGAE_00142 and IHNGAE_01363 and IHNGAE_01364 and IHNGAE_01365 and IHNGAE_04994)

19. Carbamoylputrescine transport via ABC system  periplasm
   N-Carbamoylputrescine [periplasm] + ATP [cytosol] + H2O [cytosol] → N-Carbamoylputrescine [cytosol] + ADP [cytosol] + H+ [cytosol] + Phosphate [cytosol]

20. Phenylacetaldehyde transport via ABC system  periplasm
   ATP [cytosol] + H2O [cytosol] + Phenylacetaldehyde [periplasm] → ADP [cytosol] + H+ [cytosol] + Phenylacetaldehyde [cytosol] + Phosphate [cytosol]
   Genes: IHNGAE_00823

21. Phenyl ethylamine transport via ABC system  periplasm
   ATP [cytosol] + H2O [cytosol] + Phenethylamine [periplasm] → ADP [cytosol] + H+ [cytosol] + Phenethylamine [cytosol] + Phosphate [cytosol]
   Genes: IHNGAE_00823

22. Siroheme transport via ABC system  periplasm to cytosol
   ATP [cytosol] + H2O [cytosol] + Siroheme [periplasm] → ADP [cytosol] + H+ [cytosol] + Phosphate [cytosol] + Siroheme [cytosol]
   Genes: IHNGAE_00968 and IHNGAE_03781 and IHNGAE_03782 and IHNGAE_03783

23. Urea transport via ABC system (periplasm)
   ATP [cytosol] + H2O [cytosol] + Urea [periplasm] → ADP [cytosol] + H+ [cytosol] + Phosphate [cytosol] + Urea [cytosol]
   Genes: (IHNGAE_00622 and IHNGAE_00624 and IHNGAE_00625 and IHNGAE_00626) or (IHNGAE_01645 and IHNGAE_01646 and IHNGAE_01647 and IHNGAE_01648 and IHNGAE_01649)
   Rhea 32803, 32804; MetaNetX MNXR105155

24. Pentanesulfonate transport via ABC system  periplasm
   ATP [cytosol] + H2O [cytosol] + Pentanesulfonate [periplasm] → ADP [cytosol] + H+ [cytosol] + Pentanesulfonate [cytosol] + Phosphate [cytosol]
   Genes: IHNGAE_01661 or (IHNGAE_01140 and IHNGAE_03452 and IHNGAE_03459)
   MetaNetX MNXR105297

Subsystem: Transport, ABC system